One subsystem of Roseibacterium-elongatum (paromita98/RECONSTRUCTION-OF-GENOME-SCALE-METABOLIC-MODEL), a genome-scale metabolic model of Roseicyclus elongatus: 44 reactions and 9 genes.

- ATP + CoA + Succinate <-> Phosphate + ADP + Succinyl-CoA in the cytosol. Succinate:CoA ligase (ADP-forming) (EC 6.2.1.5), encoded by (NZ_CP004372_1_1671487_1672677 or NZ_CP004372_1_2182905_2184026) and (NZ_CP004372_1_1672686_1673549 or NZ_CP004372_1_2184096_2184971). KEGG R00405; MetaNetX MNXR104635.
- CoA + 3-Oxoadipyl-CoA -> Acetyl-CoA + Succinyl-CoA in the cytosol. Succinyl-CoA:acetyl-CoA C-acyltransferase (EC 2.3.1.174), encoded by NZ_CP004372_1_2277660_2278862. KEGG R00829; MetaNetX MNXR94967.
- NAD + (S)-3-Hydroxybutyryl-CoA <-> H+ + NADH + Acetoacetyl-CoA in the cytosol. (S)-3-Hydroxybutanoyl-CoA:NAD+ oxidoreductase (EC 1.1.1.35), encoded by NZ_CP004372_1_2295859_2297715 or NZ_CP004372_1_3503063_3505222. KEGG R01975; MetaNetX MNXR100541.
- H+ + ATP + CoA + Itaconate <-> Phosphate + ADP + Itaconyl-CoA in the cytosol. Itaconate:CoA ligase (ADP-forming) (EC 6.2.1.5), encoded by (NZ_CP004372_1_1671487_1672677 or NZ_CP004372_1_2182905_2184026) and (NZ_CP004372_1_1672686_1673549 or NZ_CP004372_1_2184096_2184971). KEGG R02404; MetaNetX MNXR100884.
- 3-Hydroxypropanoyl-CoA <-> H2O + Acrylyl-CoA in the cytosol. 3-Hydroxypropionyl-CoA hydro-lyase (EC 4.2.1.17), encoded by NZ_CP004372_1_2295820_2297709 or NZ_CP004372_1_3503042_3505219. KEGG R03045; MetaNetX MNXR100691.
- 3-Hydroxyisovaleryl-CoA <-> H2O + H+ + Dimethylacryloyl-CoA in the cytosol. 3-Hydroxyisopentyl-CoA hydro-lyase (EC 4.2.1.17), encoded by NZ_CP004372_1_2295820_2297709 or NZ_CP004372_1_3503042_3505219. KEGG R04137; MetaNetX MNXR97882.
- (S)-3-Hydroxydodecanoyl-CoA <-> H2O + (2E)-Dodecenoyl-CoA in the cytosol. (S)-3-Hydroxydodecanoyl-CoA hydro-lyase (EC 4.2.1.17), encoded by NZ_CP004372_1_2295820_2297709 or NZ_CP004372_1_3503042_3505219. KEGG R04170; MetaNetX MNXR97890.
- 2-methyl-3-hydroxy-butyryl-CoA <-> H2O + Tiglyl-CoA in the cytosol. (2S,3S)-3-Hydroxy-2-methylbutanoyl-CoA hydro-liase (EC 4.2.1.17), encoded by NZ_CP004372_1_2295820_2297709 or NZ_CP004372_1_3503042_3505219. KEGG R04204; MetaNetX MNXR97894.
- H2O + H+ + Tiglyl-CoA <-> 3-Hydroxy-2-methyl-butyryl-CoA in the cytosol. Enoyl-CoA-hydratase-1 (EC 4.2.1.17), encoded by NZ_CP004372_1_2295820_2297709 or NZ_CP004372_1_3503042_3505219.
- H2O + Methacrylyl-CoA <-> (S)-3-Hydroxyisobutyryl-CoA in the cytosol. (S)-3-Hydroxyisobutyryl-CoA hydro-lyase (EC 4.2.1.17), encoded by NZ_CP004372_1_2295820_2297709 or NZ_CP004372_1_3503042_3505219. MetaNetX MNXR97885.
- NAD + (S)-3-Hydroxyhexadecanoyl-CoA <-> H+ + NADH + 3-Oxopalmitoyl-CoA in the cytosol. (S)-3-Hydroxyhexadecanoyl-CoA:NAD+ oxidoreductase (EC 1.1.1.35), encoded by NZ_CP004372_1_2295859_2297715 or NZ_CP004372_1_3503063_3505222. KEGG R04737; MetaNetX MNXR100548.
- (S)-3-Hydroxyhexadecanoyl-CoA <-> H2O + (2E)-Hexadecenoyl-CoA in the cytosol. (S)-3-Hydroxyhexadecanoyl-CoA hydro-lyase (EC 4.2.1.17), encoded by NZ_CP004372_1_2295820_2297709 or NZ_CP004372_1_3503042_3505219. KEGG R04738; MetaNetX MNXR97892.
- NAD + (S)-3-Hydroxydodecanoyl-CoA <-> H+ + NADH + 3-Oxododecanoyl-CoA in the cytosol. (S)-3-Hydroxydodecanoyl-CoA:NAD+ oxidoreductase (EC 1.1.1.35), encoded by NZ_CP004372_1_2295859_2297715 or NZ_CP004372_1_3503063_3505222. KEGG R04741; MetaNetX MNXR100546.
- NAD + (S)-Hydroxydecanoyl-CoA <-> H+ + NADH + 3-Oxodecanoyl-CoA in the cytosol. (S)-Hydroxydecanoyl-CoA:NAD+ oxidoreductase (EC 1.1.1.35), encoded by NZ_CP004372_1_2295859_2297715 or NZ_CP004372_1_3503063_3505222. KEGG R04743; MetaNetX MNXR100545.
- (S)-Hydroxydecanoyl-CoA <-> H2O + (2E)-Decenoyl-CoA in the cytosol. (S)-Hydroxydecanoyl-CoA hydro-lyase (EC 4.2.1.17), encoded by NZ_CP004372_1_2295820_2297709 or NZ_CP004372_1_3503042_3505219. KEGG R04744; MetaNetX MNXR97889.
- NAD + (S)-Hydroxyoctanoyl-CoA <-> H+ + NADH + 3-Oxooctanoyl-CoA in the cytosol. (S)-Hydroxyoctanoyl-CoA:NAD+ oxidoreductase (EC 1.1.1.35), encoded by NZ_CP004372_1_2295859_2297715 or NZ_CP004372_1_3503063_3505222. KEGG R04745; MetaNetX MNXR100544.
- (S)-Hydroxyoctanoyl-CoA <-> H2O + (2E)-Octenoyl-CoA in the cytosol. (S)-Hydroxyoctanoyl-CoA hydro-lyase (EC 4.2.1.17), encoded by NZ_CP004372_1_2295820_2297709 or NZ_CP004372_1_3503042_3505219. KEGG R04746; MetaNetX MNXR97888.
- NAD + (S)-Hydroxyhexanoyl-CoA <-> H+ + NADH + 3-Oxohexanoyl-CoA in the cytosol. (S)-Hydroxyhexanoyl-CoA:NAD+ oxidoreductase (EC 1.1.1.35), encoded by NZ_CP004372_1_2295859_2297715 or NZ_CP004372_1_3503063_3505222. KEGG R04748; MetaNetX MNXR100543.
- (S)-Hydroxyhexanoyl-CoA <-> H2O + (2E)-Hexenoyl-CoA in the cytosol. (S)-Hydroxyhexanoyl-CoA hydro-lyase (EC 4.2.1.17), encoded by NZ_CP004372_1_2295820_2297709 or NZ_CP004372_1_3503042_3505219. KEGG R04749; MetaNetX MNXR97886.
- NAD + 3alpha,7alpha,24-Trihydroxy-5beta-cholestanoyl-CoA <-> H+ + NADH + 3alpha,7alpha-Dihydroxy-5beta-24-oxocholestanoyl-CoA in the cytosol. 3alpha,7alpha,24-trihydroxy-5beta-cholestanoyl-CoA:NAD+ oxidoreductase (EC 1.1.1.35), encoded by NZ_CP004372_1_2295859_2297715 or NZ_CP004372_1_3503063_3505222. KEGG R04810; MetaNetX MNXR109134.
- NAD + 3alpha,7alpha,12alpha,24-Tetrahydroxy-5beta-cholestanoyl-CoA <-> H+ + NADH + 3alpha,7alpha,12alpha-Trihydroxy-5beta-24-oxocholestanoyl-CoA in the cytosol. 3alpha,7alpha,12alpha,24-tetrahydroxy-5beta-cholestanoyl-CoA:NAD+ oxidoreductase (EC 1.1.1.35), encoded by NZ_CP004372_1_2295859_2297715 or NZ_CP004372_1_3503063_3505222. KEGG R04812; MetaNetX MNXR109136.
- NAD + (24R,25R)-3alpha,7alpha,12alpha,24-Tetrahydroxy-5beta-cholestan-26- oyl-CoA <-> H+ + NADH + 3alpha,7alpha,12alpha-Trihydroxy-5beta-24-oxocholestanoyl-CoA in the cytosol. 3alpha,7alpha,12alpha,24-tetrahydroxy-5beta-cholestanoyl-CoA:NAD+ oxidoreductase (EC 1.1.1.35), encoded by NZ_CP004372_1_2295859_2297715 or NZ_CP004372_1_3503063_3505222.
- NAD + (Hydroxymethylphenyl)succinyl-CoA <-> H+ + NADH + Benzoylsuccinyl-CoA in the cytosol. (3S)-3-Hydroxyacyl-CoA:NAD+ oxidoreductase (EC 1.1.1.35), encoded by NZ_CP004372_1_2295859_2297715 or NZ_CP004372_1_3503063_3505222. KEGG R05575; MetaNetX MNXR109693.
- H2O + cis-2-Methyl-5-isopropylhexa-2,5-dienoyl-CoA <-> 3-Hydroxy-2,6-dimethyl-5-methylene-heptanoyl-CoA in the cytosol. cis-2-Methyl-5-isopropylhexa-2,5-dienoyl-CoA hydro-lyase (EC 4.2.1.17), encoded by NZ_CP004372_1_2295820_2297709 or NZ_CP004372_1_3503042_3505219. KEGG R06411; MetaNetX MNXR110228.
- H2O + trans-2-Methyl-5-isopropylhexa-2,5-dienoyl-CoA <-> 3-Hydroxy-2,6-dimethyl-5-methylene-heptanoyl-CoA in the cytosol. trans-2-Methyl-5-isopropylhexa-2,5-dienoyl-CoA hydro-lyase (EC 4.2.1.17), encoded by NZ_CP004372_1_2295820_2297709 or NZ_CP004372_1_3503042_3505219. KEGG R06412; MetaNetX MNXR110229.
- H+ + NADH + 3-Oxoadipyl-CoA -> NAD + (3S)-3-Hydroxyadipyl-CoA in the cytosol. (S)-3-hydroxyacyl-CoA:NAD+ oxidoreductase (EC 1.1.1.35), encoded by NZ_CP004372_1_2295859_2297715 or NZ_CP004372_1_3503063_3505222. KEGG R06941; MetaNetX MNXR100555.
- H2O + 5-Carboxy-2-pentenoyl-CoA <-> H+ + (3S)-3-Hydroxyadipyl-CoA in the cytosol. (3S)-3-hydroxyacyl-CoA hydro-lyase (EC 4.2.1.17), encoded by NZ_CP004372_1_2295820_2297709 or NZ_CP004372_1_3503042_3505219. MetaNetX MNXR110666.
- NAD + (S)-3-Hydroxyacyl-CoA <-> H+ + NADH + 3-Oxoacyl-CoA in the cytosol. (3S)-3-Hydroxyacyl-CoA:NAD+ oxidoreductase (EC 1.1.1.35), encoded by NZ_CP004372_1_2295859_2297715 or NZ_CP004372_1_3503063_3505222. KEGG R01778; MetaNetX MNXR100551.
- (S)-3-Hydroxyacyl-CoA <-> H2O + trans-2-Enoyl-CoA in the cytosol. (3S)-3-Hydroxyacyl-CoA hydro-lyase (EC 4.2.1.17), encoded by NZ_CP004372_1_2295820_2297709 or NZ_CP004372_1_3503042_3505219. KEGG R02685; MetaNetX MNXR107667.
- (R)-3-Hydroxyacyl-CoA <-> H2O + cis-2,3-Dehydroacyl-CoA in the cytosol. (3R)-3-Hydroxyacyl-CoA hydro-lyase (EC 4.2.1.17), encoded by NZ_CP004372_1_2295820_2297709 or NZ_CP004372_1_3503042_3505219. KEGG R03224; MetaNetX MNXR108030.
- H+ + NADH + 3-Oxotetradecanoyl-CoA -> NAD + (S)-3-Hydroxytetradecanoyl-CoA in the cytosol. (S)-3-Hydroxytetradecanoyl-CoA:NAD+ oxidoreductase (EC 1.1.1.35), encoded by NZ_CP004372_1_2295859_2297715 or NZ_CP004372_1_3503063_3505222. KEGG R04739; MetaNetX MNXR100547.
- (S)-3-Hydroxytetradecanoyl-CoA <-> H2O + (2E)-Tetradecenoyl-CoA in the cytosol. (S)-3-Hydroxytetradecanoyl-CoA hydro-lyase (EC 4.2.1.17), encoded by NZ_CP004372_1_2295820_2297709 or NZ_CP004372_1_3503042_3505219. KEGG R04740; MetaNetX MNXR97891.
- 3-Hydroxy-OPC8-CoA <-> H2O + trans-2-Enoyl-OPC8-CoA in the cytosol. rxn07679 (EC 4.2.1.17), encoded by NZ_CP004372_1_2295820_2297709 or NZ_CP004372_1_3503042_3505219. KEGG R07889; MetaNetX MNXR111472.
- NAD + 3-Hydroxy-OPC8-CoA <-> H+ + NADH + 3-Oxo-OPC8-CoA in the cytosol. rxn07680 (EC 1.1.1.35), encoded by NZ_CP004372_1_2295859_2297715 or NZ_CP004372_1_3503063_3505222. KEGG R07890; MetaNetX MNXR111473.
- 3-Hydroxy-OPC6-CoA <-> H2O + trans-2-Enoyl-OPC6-CoA in the cytosol. rxn07683 (EC 4.2.1.17), encoded by NZ_CP004372_1_2295820_2297709 or NZ_CP004372_1_3503042_3505219. KEGG R07893; MetaNetX MNXR111476.
- NAD + 3-Hydroxy-OPC6-CoA <-> H+ + NADH + 3-Oxo-OPC6-CoA in the cytosol. rxn07684 (EC 1.1.1.35), encoded by NZ_CP004372_1_2295859_2297715 or NZ_CP004372_1_3503063_3505222. KEGG R07894; MetaNetX MNXR111477.
- 3-Hydroxy-OPC4-CoA <-> H2O + trans-2-Enoyl-OPC4-CoA in the cytosol. rxn07687 (EC 4.2.1.17), encoded by NZ_CP004372_1_2295820_2297709 or NZ_CP004372_1_3503042_3505219. KEGG R07897; MetaNetX MNXR111480.
- NAD + 3-Hydroxy-OPC4-CoA <-> H+ + NADH + 3-Oxo-OPC4-CoA in the cytosol. rxn07688 (EC 1.1.1.35), encoded by NZ_CP004372_1_2295859_2297715 or NZ_CP004372_1_3503063_3505222. KEGG R07898; MetaNetX MNXR111481.
- H2O + (2E)-5-Methylhexa-2,4-dienoyl-CoA <-> 3-Hydroxy-5-methylhex-4-enoyl-CoA in the cytosol. 3-hydroxy-5-methylhex-4-enoyl-CoA hydro-lyase (EC 4.2.1.17), encoded by NZ_CP004372_1_2295820_2297709 or NZ_CP004372_1_3503042_3505219. KEGG R08093; MetaNetX MNXR111672.
- NAD + 3-Hydroxy-5-methylhex-4-enoyl-CoA <-> H+ + NADH + 5-Methyl-3-oxo-4-hexenoyl-CoA in the cytosol. 3-hydroxy-5-methylhex-4-enoyl-CoA:NAD+ oxidoreductase (EC 1.1.1.35), encoded by NZ_CP004372_1_2295859_2297715 or NZ_CP004372_1_3503063_3505222. KEGG R08094; MetaNetX MNXR111673.
- (S)-3-Hydroxyoctadecanoyl-CoA <-> H2O + (2E)-Octadecenoyl-CoA in the cytosol. 3-hydroxyacyl-CoA dehydratase (3-hydroxyoctadecanoyl-CoA) (EC 4.2.1.17), encoded by NZ_CP004372_1_2295820_2297709 or NZ_CP004372_1_3503042_3505219.
- NAD + (S)-3-Hydroxyoctadecanoyl-CoA -> H+ + NADH + 3-Oxostearoyl-CoA in the cytosol. 3-hydroxyacyl-CoA dehydrogenase (3-oxooctadecanoyl-CoA) (EC 1.1.1.35), encoded by NZ_CP004372_1_2295859_2297715 or NZ_CP004372_1_3503063_3505222.
- H2O + H+ + Methacrylyl-CoA <-> 3-Hydroxyisobutyryl-CoA in the cytosol. Enoyl-CoA hydratase (EC 4.2.1.17), encoded by NZ_CP004372_1_2295820_2297709 or NZ_CP004372_1_3503042_3505219.
- NAD + (2R)-3-hydroxy-2-methylpropanoate <-> H+ + NADH + (2S)-2-methyl-3-oxopropanoate in the cytosol. 3-Hydroxy-2-methylpropanoate:NAD+ oxidoreductase (EC 1.1.1.35), encoded by NZ_CP004372_1_2295859_2297715 or NZ_CP004372_1_3503063_3505222.

Subsystem: adipate degradation